A KEGG organism pathway
Organism: Burkholderia thailandensis 2002721723 (Prokaryotes > Bacteria > Betaproteobacteria > Burkholderia)
Genes are placed on KEGG's reference pathway by orthology. The organism may not use every step.

Reactions:
2,5-Dichloro-carboxymethylenebut-2-en-4-olide => 2,5-Dichloro-4-oxohex-2-enedioate. 2,5-Dichloro-carboxymethylenebut-2-en-4-olide + H2O <=> 2,5-Dichloro-4-oxohex-2-enedioate (R06835, EC 3.1.1.45). Catalysed by carboxymethylenebutenolidase: BTQ_3099, BTQ_3902.
Chloroacetic acid => Glycolate. Chloroacetic acid + H2O <=> Glycolate + Hydrochloric acid (R05287, EC 3.8.1.2, 3.8.1.3). Catalysed by 2-haloacid dehalogenase: dehII (BTQ_3799), dehII (BTQ_1915), BTQ_2862; haloacetate dehalogenase: BTQ_330.
cis-2-Chloro-4-carboxymethylenebut-2-en-1,4-olide => 2-Chloromaleylacetate. cis-2-Chloro-4-carboxymethylenebut-2-en-1,4-olide + H2O <=> 2-Chloromaleylacetate (R05511, EC 3.1.1.45). Catalysed by carboxymethylenebutenolidase: BTQ_3099, BTQ_3902.
trans-4-Carboxymethylenebut-2-en-4-olide => 2-Maleylacetate. trans-4-Carboxymethylenebut-2-en-4-olide + H2O <=> 2-Maleylacetate (R06838, EC 3.1.1.45). Catalysed by carboxymethylenebutenolidase: BTQ_3099, BTQ_3902.
4-Chlorocatechol => 3-Chloro-cis,cis-muconate. 4-Chlorocatechol + Oxygen <=> 3-Chloro-cis,cis-muconate (R04258, EC 1.13.11.1). Catalysed by catechol 1,2-dioxygenase: catA (BTQ_3776).
cis-4-Carboxymethylenebut-2-en-4-olide => 2-Maleylacetate. cis-4-Carboxymethylenebut-2-en-4-olide + H2O <=> 2-Maleylacetate (R03893, EC 3.1.1.45). Catalysed by carboxymethylenebutenolidase: BTQ_3099, BTQ_3902.
3-Chloro-cis,cis-muconate => Protoanemonin. 3-Chloro-cis,cis-muconate <=> Protoanemonin + Hydrochloric acid + CO2 (R05390, EC 5.5.1.1). Catalysed by muconate cycloisomerase: catB (BTQ_3777).
Protoanemonin => cis-Acetylacrylate. Protoanemonin + H2O <=> cis-Acetylacrylate (R05510, EC 3.1.1.45). Catalysed by carboxymethylenebutenolidase: BTQ_3099, BTQ_3902.
Tetrachlorocatechol => Tetrachloro-cis,cis-muconate. Tetrachlorocatechol + Oxygen <=> Tetrachloro-cis,cis-muconate (R09134, EC 1.13.11.1). Catalysed by catechol 1,2-dioxygenase: catA.
2,3,5-Trichlorodienelactone => 2,3,5-Trichloromaleylacetate. 2,3,5-Trichlorodienelactone + H2O <=> 2,3,5-Trichloromaleylacetate (R09136, EC 3.1.1.45). Catalysed by carboxymethylenebutenolidase: BTQ_3099, BTQ_3902.

Name of this pathway: Chlorocyclohexane and chlorobenzene degradation - Burkholderia thailandensis 2002721723
KEGG pathway btq00361
Class: Metabolism > Xenobiotics biodegradation and metabolism
